AGORA2 Prevotella veroralis DSM 19559: genome-scale metabolic model of Prevotella veroralis DSM 19559 (version 2.01)
AGORA2 reconstructs the metabolism of human-associated microbes: drafts from KBase/ModelSEED refined with the DEMETER pipeline (Heinken et al. 2023, PMID 36658342).

The model has 1094 reactions, 1045 metabolites and 501 genes. Metabolites by compartment: cytoplasm 823, extracellular 111, periplasm 111.
Reactions are grouped by the subsystem they have in other AGORA2 strains.

Subsystems (reactions, genes):
- Transport, periplasmatic: 216, 0
- Exchange/demand reaction: 120, 109
- Fatty acid synthesis: 116, 9
- Glycerophospholipid metabolism: 87, 10
- Nucleotide interconversion: 59, 30
- Cell wall biosynthesis: 32, 16
- Lipopolysaccharide biosynthesis: 30, 12
- Folate metabolism: 29, 22
- Glycolysis/gluconeogenesis: 24, 25
- Peptide metabolism: 18, 4
- Starch and sucrose metabolism: 16, 7
- Ubiquinone and other terpenoid-quinone biosynthesis: 15, 13
- Citric acid cycle: 14, 18
- NAD metabolism: 14, 13
- Arginine and proline metabolism: 13, 11
- Vitamin B2 metabolism: 13, 15
- Pyrimidine catabolism: 13, 12
- Aminosugar metabolism: 12, 16
- Purine synthesis: 12, 10
- Methionine and cysteine metabolism: 12, 13
- CoA synthesis: 11, 9
- Glycine, serine, alanine, and threonine metabolism: 11, 16
- Pyrimidine synthesis: 11, 14
- Purine catabolism: 10, 9
- Pyruvate metabolism: 10, 10
- Terpenoid backbone biosynthesis: 10, 8
- Phenylalanine metabolism: 10, 11
- Vitamin B6 metabolism: 9, 10
- Respiration: 9, 2
- Pentose phosphate pathway: 9, 11
- Propanoate metabolism: 8, 10
- Alanine and aspartate metabolism: 8, 8
- Drug metabolism: 8, 3
- Fructose and mannose metabolism: 8, 9
- Valine, leucine, and isoleucine metabolism: 8, 2
- Pentose and glucuronate interconversions: 7, 8
- Vitamin B12 metabolism: 7, 3
- Thiamine metabolism: 7, 8
- Galactose metabolism: 6, 6
- Glutamate metabolism: 6, 7
- Lysine metabolism: 5, 4
- Nucleotide salvage pathway: 4, 3
- Plant polysaccharide degradation: 4, 3
- Fatty acid oxidation: 3, 4
- Glutathione metabolism: 3, 5
- Tryptophan metabolism: 3, 3
- Urea cycle: 3, 2
- Aminobenzoate degradation: 2, 2
- Beta-alanine metabolism: 2, 2
- Butanoate metabolism: 2, 2
- Cholesterol metabolism: 2, 2
- Nucleotide sugar metabolism: 2, 3
- Glyoxylate and dicarboxylate metabolism: 2, 4
- Nitrogen metabolism: 2, 1
- Others: 2, 2
- Heme synthesis: 1, 1
- Histidine metabolism: 1, 1
- Heparan sulfate degradation: 1, 1
- Ascorbate and aldarate metabolism: 1, 2
- tRNA Charging: 1, 1
- Tetrahydrobiopterin metabolism: 1, 1
- Squalene and cholesterol synthesis: 1, 2
- Inositol phosphate metabolism: 1, 1
- O-glycan degradation: 1, 1
- ROS detoxification: 1, 2
- Zeatin biosynthesis: 1, 1
- Sulfur metabolism: 1, 1
- Tyrosine metabolism: 1, 3
- Unassigned: 1, 1
- Reactions with no subsystem: 1, 0

Biomass reaction biomass285: 0.0030965 10-Formyltetrahydrofolate + 0.0030965 2-Demethylmenaquinone 8 + 0.0030965 5-Methyltetrahydrofolate + 0.0030965 acyl carrier protein + 0.025011 Peptidoglycan polymer (n subunits) + 0.0030965 Adenosylcobalamin + 0.42793 L-alanine + 0.0030965 S-Adenosyl-L-methionine + 0.2467 L-arginine + 0.20083 L-asparagine + 0.20083 L-aspartate + 40.1102 ATP + 0.0030965 calcium(2+) + 0.0030965 Chloride + 0.010648 cardiolipin (tetraoctadecanoyl, n-C18:0) + 0.010648 cardiolipin (14-methyl-hexadecanoyl, anteiso-C17) + 0.010648 cardiolipin (15-methyl-hexadecanoyl, iso-C17) + 0.0030965 Coenzyme A + 0.0030965 Co2+ + 0.025011 core oligosaccharide lipid A + 0.084104 CTP + 0.0030965 Cu2+ + 0.076146 L-cysteine + 0.01865 dATP + 0.013394 dCTP + 0.013394 dGTP + DNA replication + 0.02504 dTDP-L-rhamnose + 0.01865 dTTP + 0.0030965 Flavin adenine dinucleotide oxidized + 0.0030965 Fe2+ + 0.0030965 Fe3+ + 0.21909 L-glutamine + 0.21909 L-glutamate + 0.50987 Glycine + 0.0030965 Reduced glutathione + 0.13541 GTP + 35.5403 Water + 0.079264 L-histidine + 0.2418 L-isoleucine + 0.0030965 potassium + 0.02504 KDO(2)-lipid IV(A) with laurate + 0.37539 L-leucine + 0.28544 L-lysine + 0.1278 L-methionine + 0.0030965 magnesium + 0.0030965 Mn2+ + 0.0030965 Menaquinone 8 + 0.0030965 Nicotinamide adenine dinucleotide + 0.0030965 Nicotinamide adenine dinucleotide phosphate + 0.010648 phosphatidylethanolamine (dioctadecanoyl, n-C18:0) + 0.010648 Phosphatidylethanolamine (14-methyl-hexadecanoyl, anteiso-C17) + 0.010648 Phosphatidylethanolamine (15-methyl-hexadecanoyl, iso-C17) + 0.010648 Phosphatidylglycerol (dioctadecanoyl, n-C18:0) + 0.010648 Phosphatidylglycerol (14-methyl-hexadecanoyl, anteiso-C17) + 0.010648 Phosphatidylglycerol (15-methyl-hexadecanoyl, iso-C17) + 0.15452 L-phenylalanine + 0.0030965 Protoheme + 0.18435 L-proline + Protein biosynthesis + 0.0030965 Putrescine + 0.0030965 Pyridoxal 5-phosphate + 0.0030965 Ubiquinone-8 + 0.0030965 Riboflavin + RNA transcription + 0.17946 L-serine + 0.0030965 Siroheme + 0.0030965 sulfate + 0.0030965 Spermidine + 0.0030965 5,6,7,8-Tetrahydrofolate + 0.0030965 Thiamine diphosphate + 0.21107 L-threonine + 0.047202 L-tryptophan + 0.12068 L-tyrosine + 0.025011 Undecaprenyl diphosphate + 0.090832 UTP + 0.35223 L-valine + 0.0030965 Zinc => 0.025011 Peptidoglycan polymer (n-1 subunits) + 40 ADP + 0.0030965 apoprotein + Produced biomass + 0.0030965 Cobinamide + 0.0030965 5,6-Dimethylbenzimidazole + 40 proton + 39.9969 hydrogenphosphate + 0.48461 Diphosphate